One subsystem of NT5046 (franciscozorrilla/melanie_screen_GEMs), a genome-scale metabolic model of an organism or community that the file does not name: 6 reactions and 9 genes.
The model file names no subsystems; reactions are grouped by the subsystem or pathway that their identifiers have in BiGG, VMH, KEGG or MetaCyc, so a group may be only a fragment of its pathway.

reaction | equation | compartment | EC | gene rule | PMID
Glutaminase | L-Glutamine + H2O → L-Glutamate + Ammonium | periplasm | 6.3.5.5 | NZ_CP027002_1_2783 | -
Glutamine synthetase | ATP + L-Glutamate + Ammonium → ADP + L-Glutamine + H+ + Phosphate | cytosol | 6.3.1.2 | NZ_CP027002_1_1733 or NZ_CP027002_1_2876 | -
Glutaminase | L-Glutamine + H2O → L-Glutamate + Ammonium | cytosol | 6.3.5.5 | NZ_CP027002_1_2783 | -
Glutamate dehydrogenase (NADP) | L-Glutamate + H2O + NADP+ ⇌ 2-Oxoglutarate + H+ + NADPH + Ammonium | cytosol | 1.4.1.4 | NZ_CP027002_1_813 | -
Glutamate synthase  NADH2 | 2-Oxoglutarate + L-Glutamine + H+ + NADH → 2 L-Glutamate + NAD+ | cytosol | 1.4.1.14 | NZ_CP027002_1_2187 or NZ_CP027002_1_2875 | -
Glutamate synthase (NADPH) | 2-Oxoglutarate + L-Glutamine + H+ + NADPH → 2 L-Glutamate + NADP+ | cytosol | 1.4.1.13 | NZ_CP027002_1_1792 or NZ_CP027002_1_2456 or NZ_CP027002_1_2874 or (NZ_CP027002_1_2874 and NZ_CP027002_1_2875) | -

Genes: NZ_CP027002_1_1733, NZ_CP027002_1_2876, NZ_CP027002_1_813, NZ_CP027002_1_2783, NZ_CP027002_1_2187, NZ_CP027002_1_2875, NZ_CP027002_1_1792, NZ_CP027002_1_2456, NZ_CP027002_1_2874

Subsystem: Glutamate metabolism